One subsystem of Gut microbiome atlas model msp_0106, a genome-scale metabolic model of Clostridiales bacterium UBA7273 / Firmicutes bacterium CAG:240 (metagenomic species pangenome msp_0106): 9 reactions.
The model file names no subsystems; reactions are grouped by the subsystem or pathway that their identifiers have in BiGG, VMH, KEGG or MetaCyc, so a group may be only a fragment of its pathway.

- H+ + Oxalosuccinate → CO2 + 2-Oxoglutarate in the cytosol. Oxalosuccinate:NADP+ oxidoreductase (decarboxylating) (EC 1.1.1.42), no gene assigned.
- CoA + 2-Oxoglutarate + 2 Oxidizedferredoxin → CO2 + 2 H+ + Succinyl-CoA + 2 Reducedferredoxin in the cytosol. 2-oxoglutarate:ferredoxin oxidoreductase (decarboxylating) (EC 1.2.7.3), no gene assigned.
- ATP + CoA + Succinate ⇌ ADP + Phosphate + Succinyl-CoA in the cytosol. Succinate:CoA ligase (ADP-forming) (EC 6.2.1.4, 6.2.1.5), no gene assigned.
- ATP + Pyruvate + H2CO3 ⇌ ADP + Phosphate + Oxaloacetate + H+ in the cytosol. Pyruvate:carbon-dioxide ligase (ADP-forming) (EC 6.4.1.1), no gene assigned.
- H2O + Acetyl-CoA + Oxaloacetate → CoA + H+ + Citrate in the cytosol. Citrate oxaloacetate-lyase ((pro-3S)-CH2COO- -> acetyl-CoA) (EC 2.3.3.1, 2.3.3.3, 4.1.3.7), no gene assigned.
- L-Malate ⇌ H2O + Fumarate in the cytosol. (S)-Malate hydro-lyase (EC 4.2.1.2), no gene assigned.
- Succinate + Q ⇌ Fumarate + QH2 in the cytosol. Succinate:ubiquinone oxidoreductase (EC 1.3.5.1), no gene assigned.
- NADPH + H+ + Oxalosuccinate → NADP + Isocitrate in the cytosol. Isocitrate:NADP+ oxidoreductase (decarboxylating) (EC 1.1.1.42), no gene assigned.
- NAD + Isocitrate → NADH + CO2 + 2-Oxoglutarate in the cytosol. Isocitrate:NAD+ oxidoreductase (decarboxylating) (EC 1.1.1.41, 1.1.1.286), no gene assigned.

Subsystem: Citrate cycle (TCA cycle)